De Novo Triacylglycerol Biosynthesis TG(14:0/22:0/20:1(11Z)) (SMP0167390)

Organism: Rattus norvegicus
Category: Metabolite Pathway / Metabolic
Propagated by homology from SMP0016340

Description
A triglyceride (TG, triacylglycerol, TAG, or triacylglyceride) is an ester derived from glycerol and three fatty acids. Triglycerides are the main constituents of body fat in humans and other animals, as well as vegetable fat. They are also present in the blood to enable the bidirectional transference of adipose fat and blood glucose from the liver, and are a major component of human skin oils. (Wikipedia) De novo biosynthesis of triglycerides is also known as the phosphatidic acid pathway, and it is mainly associated with the liver and adipose tissue. All membrane-localized enzymes are coloured dark green in the image. First, dihydroxyacetone phosphate (or glycerone phosphate) from glycolysis is used by the cytosolic enzyme glycerol-3-phosphate dehydrogenase [NAD(+)] to synthesize sn-glycerol 3-phosphate. Second, the mitochondrial outer membrane enzyme glycerol-3-phosphate acyltransferase esterifies an acyl-group to the sn-1 position of sn-glycerol 3-phosphate to form 1-acyl-sn-glycerol 3-phosphate (lysophosphatidic acid or LPA). The next three steps are localized to the endoplasmic reticulum membrane. The enzyme 1-acyl-sn-glycerol-3-phosphate acyltransferase converts LPA into phosphatidic acid (1,2-diacyl-sn-glycerol 3-phosphate) by esterifying an acyl-group to the sn-2 position of the glycerol backbone. Next, magnesium-dependent phosphatidate phosphatase catalyzes the conversion of phosphatidic acid into diacylglycerol. Last, the enzyme diacylglycerol O-acyltransferase synthesizes triacylglycerol from diacylglycerol and a fatty acyl-CoA.

Reactions among these elements
1. Dihydroxyacetone phosphate + NADH => Glycerol 3-phosphate + NAD; catalysed by Glycerol-3-phosphate dehydrogenase [NAD(+)], cytoplasmic
2. Tetradecanoyl-CoA  + Glycerol 3-phosphate => Coenzyme A + LysoPA(14:0/0:0); catalysed by Glycerol-3-phosphate acyltransferase (Gpat2), glycerol-3-phosphate acyltransferase
3. LysoPA(14:0/0:0) + Docosanoyl-CoA => Coenzyme A + PA(14:0/22:0); catalysed by 1-Acyl-sn-glycerol-3-phosphate acyltransferase
4. PA(14:0/22:0) + Water => DG(14:0/22:0/0:0) + Phosphate; catalysed by Phosphatidate phosphatase
5. DG(14:0/22:0/0:0) + Gondoyl-CoA => TG(14:0/22:0/20:1(11Z)) + Coenzyme A; catalysed by Diacylglycerol O-acyltransferase

Proteins
Glycerol-3-phosphate dehydrogenase [NAD(+)], cytoplasmic (Gpd1, Q5I0F4)

Metabolites
Coenzyme A; DG(14:0/22:0/0:0); Dihydroxyacetone phosphate; Docosanoyl-CoA; Glycerol 3-phosphate; Gondoyl-CoA; Hydrogen Ion; LysoPA(14:0/0:0); NAD; NADH; PA(14:0/22:0); Phosphate; Tetradecanoyl-CoA ; TG(14:0/22:0/20:1(11Z)); Water

References
PMID 15057822, PMID 22673903